Organism: Rattus norvegicus
Category: Metabolite Pathway / Metabolic
Propagated by homology from SMP0018714

Description
A triglyceride (TG, triacylglycerol, TAG, or triacylglyceride) is an ester derived from glycerol and three fatty acids. Triglycerides are the main constituents of body fat in humans and other animals, as well as vegetable fat. They are also present in the blood to enable the bidirectional transference of adipose fat and blood glucose from the liver, and are a major component of human skin oils. (Wikipedia) De novo biosynthesis of triglycerides is also known as the phosphatidic acid pathway, and it is mainly associated with the liver and adipose tissue. All membrane-localized enzymes are coloured dark green in the image. First, dihydroxyacetone phosphate (or glycerone phosphate) from glycolysis is used by the cytosolic enzyme glycerol-3-phosphate dehydrogenase [NAD(+)] to synthesize sn-glycerol 3-phosphate. Second, the mitochondrial outer membrane enzyme glycerol-3-phosphate acyltransferase esterifies an acyl-group to the sn-1 position of sn-glycerol 3-phosphate to form 1-acyl-sn-glycerol 3-phosphate (lysophosphatidic acid or LPA). The next three steps are localized to the endoplasmic reticulum membrane. The enzyme 1-acyl-sn-glycerol-3-phosphate acyltransferase converts LPA into phosphatidic acid (1,2-diacyl-sn-glycerol 3-phosphate) by esterifying an acyl-group to the sn-2 position of the glycerol backbone. Next, magnesium-dependent phosphatidate phosphatase catalyzes the conversion of phosphatidic acid into diacylglycerol. Last, the enzyme diacylglycerol O-acyltransferase synthesizes triacylglycerol from diacylglycerol and a fatty acyl-CoA.

Proteins
Glycerol-3-phosphate dehydrogenase [NAD(+)], cytoplasmic (Gpd1, Q5I0F4)

Metabolites
Coenzyme A; DG(18:0/22:5(4Z,7Z,10Z,13Z,16Z)/0:0); Dihydroxyacetone phosphate; Glycerol 3-phosphate; Hydrogen Ion; LysoPA(18:0/0:0); NAD; NADH; Osbondoyl-CoA; PA(18:0/22:5(4Z,7Z,10Z,13Z,16Z)); Phosphate; Stearidonoyl-CoA; Stearoyl-CoA; TG(18:0/22:5(4Z,7Z,10Z,13Z,16Z)/18:4(6Z,9Z,12Z,15Z)); Water

Reactions among these elements
1. Dihydroxyacetone phosphate + NADH => Glycerol 3-phosphate + NAD; catalysed by Glycerol-3-phosphate dehydrogenase [NAD(+)], cytoplasmic
2. Stearoyl-CoA + Glycerol 3-phosphate => Coenzyme A + LysoPA(18:0/0:0); catalysed by Glycerol-3-phosphate acyltransferase (Gpat2), glycerol-3-phosphate acyltransferase
3. LysoPA(18:0/0:0) + Osbondoyl-CoA => Coenzyme A + PA(18:0/22:5(4Z,7Z,10Z,13Z,16Z)); catalysed by 1-Acyl-sn-glycerol-3-phosphate acyltransferase
4. PA(18:0/22:5(4Z,7Z,10Z,13Z,16Z)) + Water => DG(18:0/22:5(4Z,7Z,10Z,13Z,16Z)/0:0) + Phosphate; catalysed by Phosphatidate phosphatase
5. DG(18:0/22:5(4Z,7Z,10Z,13Z,16Z)/0:0) + Stearidonoyl-CoA => TG(18:0/22:5(4Z,7Z,10Z,13Z,16Z)/18:4(6Z,9Z,12Z,15Z)) + Coenzyme A; catalysed by Diacylglycerol O-acyltransferase

References
PMID 15057822, PMID 22673903

Pathway: De Novo Triacylglycerol Biosynthesis TG(18:0/22:5(4Z,7Z,10Z,13Z,16Z)/18:4(6Z,9Z,12Z,15Z)) (SMP0168754)